One subsystem of AGORA 1.03 Lactobacillus johnsonii DPC 6026, a genome-scale metabolic model of Lactobacillus johnsonii DPC 6026: 4 reactions and 7 genes.

- Adenine + 5-Phospho-alpha-D-ribose 1-diphosphate => AMP + Diphosphate in the cytosol. Adenine Phosphoribosyltransferase (EC 2.4.2.7, 2.4.2.8), encoded by 909954.6.peg.793 or 909954.6.peg.235.
- Guanine + 5-Phospho-alpha-D-ribose 1-diphosphate => GMP + Diphosphate in the cytosol. Guanine Phosphoribosyltransferase (EC 2.4.2.22, 2.4.2.7, 2.4.2.8), encoded by 909954.6.peg.542 or 909954.6.peg.655.
- Hypoxanthine + 5-Phospho-alpha-D-ribose 1-diphosphate => IMP + Diphosphate in the cytosol. Hypoxanthine Phosphoribosyltransferase (Hypoxanthine) (EC 2.4.2.8), encoded by 909954.6.peg.542 or 909954.6.peg.655.
- 5-Phospho-alpha-D-ribose 1-diphosphate + uracil => Diphosphate + UMP in the cytosol. uracil phosphoribosyltransferase (EC 2.4.2.9), encoded by (909954.6.peg.1284 or 909954.6.peg.941 or 909954.6.peg.946) and (909954.6.peg.941 or 909954.6.peg.946).

Subsystem: Nucleotide salvage pathway